Two-component system - Streptomyces noursei NK660
KEGG pathway salu02020
Organism: Streptomyces noursei NK660 (Prokaryotes > Bacteria > Actinomycetota > Streptomyces)
Genes are placed on KEGG's reference pathway by orthology. The organism may not use every step.
Class: Environmental Information Processing > Signal transduction

Interactions and regulation (reference wiring, genes placed by orthology)
- Key: -> activation, -| inhibition, => induced expression, =| repressed expression, --- binding, -+- dissociation, ..> indirect effect, -/- lost interaction, ... state change.
- Orthophosphate is linked to DC74_4736 [senX3] (relation type not given)
- DC74_4736 [senX3] -> DC74_4737 [regX3] (phosphorylation)
- DC74_4737 [regX3] => DC74_7805 [ALP]; DC74_4667 [pstS]; DC74_4736 [senX3]
- Potassium cation -> DC74_5947 [kdpD]/DC74_380 [kdpD]/DC74_7756 [kdpD]
- DC74_5947 [kdpD]/DC74_380 [kdpD]/DC74_7756 [kdpD] -> DC74_5948 [kdpE] (phosphorylation)
- DC74_5948 [kdpE] => DC74_5942 [kdpA]/DC74_374 [kdpA]; DC74_828 [kdpB]/DC74_5943 [kdpB]/DC74_375 [kdpB]; DC74_5944 [kdpC]/DC74_376 [kdpC]
- DC74_5274 [desK]/DC74_2786 [desK] -> DC74_5275 [desR]/DC74_2787 [desR] (phosphorylation)
- DC74_5546 [mprB]/DC74_4721 [mprB]/DC74_5587 [mprB] -> DC74_5547 [mprA]/DC74_4720 [mprA]/DC74_5586 [mprA] (phosphorylation)
- DC74_5547 [mprA]/DC74_4720 [mprA]/DC74_5586 [mprA] => DC74_5293 [pepD]/DC74_4719 [pepD]/DC74_4335 [pepD]
- CO is linked to DC74_250 [devS]/DC74_4277 [devS]/DC74_801 [devS] (relation type not given)
- DC74_250 [devS]/DC74_4277 [devS]/DC74_801 [devS] -> DC74_251 [devR]/DC74_4145 [devR]/DC74_802 [devR] (phosphorylation)
- Nitric oxide is linked to DC74_250 [devS]/DC74_4277 [devS]/DC74_801 [devS] (relation type not given)
- DC74_6714 [mtrB] group (DC74_6714 [mtrB], DC74_7080 [mtrB], DC74_5084 [mtrB], DC74_3443 [mtrB], DC74_104 [mtrB], DC74_3331 [mtrB]) -> DC74_3444 [mtrA] (phosphorylation)
- DC74_3444 [mtrA] => DC74_4209 [dnaA]
- DC74_5720 [glnD] -> DC74_5719 [glnB]

Genes
- DC74_7805: putative streptomycin-6-phosphate phosphatase [K01077; EC 3.1.3.1]
- DC74_7197: alkaline phosphatase [K01113; EC 3.1.3.1]
- DC74_4736: two-component system sensor kinase [K07768; EC 2.7.13.3]
- DC74_4737: putative two-component system response regulator [K07776]
- DC74_4667: high-affinity phosphate-binding protein [K02040]
- DC74_5738: RNA polymerase sigma factor WhiG [K02405]
- DC74_5947: two-component system sensor kinase for high-affinity potassium transport system [K07646; EC 2.7.13.3]
- DC74_380: sensory histidine kinase in two-component regulatory system wtih KdpE, regulation of potassium translocation [K07646; EC 2.7.13.3]
- DC74_7756: sensory histidine kinase in two-component regulatory system wtih KdpE, regulation of potassium translocation [K07646; EC 2.7.13.3]
- DC74_5948: two-component system response regulator for high-affinity potassium transport system [K07667]
- DC74_5942: potassium-transporting ATPase subunit A [K01546]
- DC74_374: potassium-transporting ATPase subunit A [K01546]
- DC74_828: potassium-transporting ATPase subunit B [K01547; EC 7.2.2.6]
- DC74_5943: potassium-transporting ATPase subunit B [K01547; EC 7.2.2.6]
- DC74_375: K+-transporting ATPase B [K01547; EC 7.2.2.6]
- DC74_5944: potassium-transporting ATPase subunit C [K01548]
- DC74_376: K+-transporting ATPase, C subunit [K01548]
- DC74_2404: cytochrome c oxidase subunit XV assembly protein [K02259; EC 1.17.99.9]
- DC74_5546: putative two-component system sensor kinase [K07653; EC 2.7.13.3]
- DC74_4721: putative two-component system sensor kinase [K07653; EC 2.7.13.3]
- DC74_5587: two-component system sensor kinase [K07653; EC 2.7.13.3]
- DC74_5547: putative two-component system response regulator [K07669]
- DC74_4720: two-component system response regulator [K07669]
- DC74_5586: two-component system response regulator [K07669]
- DC74_5293: serine protease [K08372; EC 3.4.21.-]
- DC74_4719: hypothetical protein [K08372; EC 3.4.21.-]
- DC74_4335: putative serine protease [K08372; EC 3.4.21.-]
- DC74_6714: two-component system histidine kinase [K07654; EC 2.7.13.3]
- DC74_7080: hypothetical protein [K07654; EC 2.7.13.3]
- DC74_5084: two-component system sensor kinase [K07654; EC 2.7.13.3]
- DC74_3443: hypothetical protein [K07654; EC 2.7.13.3]
- DC74_104: two-component system histidine kinase [K07654; EC 2.7.13.3]
- DC74_3331: two-component system sensor kinase [K07654; EC 2.7.13.3]
- DC74_3444: two-component system response regulator [K07670]
- DC74_4209: chromosomal replication initiation protein [K02313]
- DC74_6104: D-alanyl-D-alanine dipeptidase [K08641; EC 3.4.13.22]
- DC74_1682: hypothetical protein [K08641; EC 3.4.13.22]
- DC74_2730: hypothetical protein [K18353]
- DC74_2051: lantibiotic biosynthesis protein [K20483; EC 3.13.2.4]
- DC74_6284: putative lantibiotic dehydratase [K20483; EC 3.13.2.4]
- DC74_7903: putative lantibiotic biosynthesis protein [K20483; EC 3.13.2.4]
- DC74_2052: SpaC [K20484; EC 3.13.2.4]
- DC74_6285: putative lanthionine synthetase C-like protein [K20484; EC 3.13.2.4]
- DC74_773: lanthionine synthetase C-like protein [K20484; EC 3.13.2.4]
- DC74_6485: citrate lyase beta chain [K01644; EC 4.1.3.34]
- DC74_4079: citrate lyase subunit beta [K01644; EC 4.1.3.34]
- DC74_3392: malate oxidoreductase [K00027; EC 1.1.1.38]
- DC74_5424: hypothetical protein [K00027; EC 1.1.1.38]
- DC74_1121: GDP-mannose 6-dehydrogenase [K00066; EC 1.1.1.132]
- DC74_7958: hypothetical protein [K00370; EC 1.7.5.1, 1.7.99.-]
- DC74_7957: nitrate reductase subunit beta [K00371; EC 1.7.5.1, 1.7.99.-]
- DC74_7955: nitrate reductase gamma chain [K00374; EC 1.7.5.1, 1.7.99.-]
- DC74_7956: hypothetical protein [K00373]
- DC74_5274: two-component system sensor kinase [K07778; EC 2.7.13.3]
- DC74_2786: two-component system sensor kinase [K07778; EC 2.7.13.3]
- DC74_5275: hypothetical protein [K07693]
- DC74_2787: LuxR family two component transcriptional regulator [K07693]
- DC74_250: hypothetical protein [K07682; EC 2.7.13.3]
- DC74_4277: putative two-component system sensor kinase [K07682; EC 2.7.13.3]
- DC74_801: two-component sensor [K07682; EC 2.7.13.3]
- DC74_251: LuxR family transcriptional regulator [K07695]
- DC74_4145: putative two-component system response regulator [K07695]
- DC74_802: LuxR family transcriptional regulator [K07695]
- DC74_5180: hypothetical protein [K02651]
- DC74_5173: hypothetical protein [K02279]
- DC74_5174: septum site-determining protein [K02282]
- DC74_4500: hypothetical protein [K02283; EC 7.4.2.8]
- DC74_5177: putative type II/IV secretory protein [K02283; EC 7.4.2.8]
- DC74_4502: hypothetical protein [K12510]
- DC74_5178: putative integral membrane protein [K12510]
- DC74_5179: hypothetical protein [K12511]
- DC74_5720: protein P-II uridylyltransferase [K00990; EC 2.7.7.59]
- DC74_5719: nitrogen regulatory protein P-II [K04751]
- DC74_2690: glutamine synthetase I [K01915; EC 6.3.1.2]
- DC74_2695: glutamine synthetase [K01915; EC 6.3.1.2]
- DC74_2723: glutamine synthetase [K01915; EC 6.3.1.2]
- DC74_2082: glutamine synthetase [K01915; EC 6.3.1.2]
- DC74_6829: glutamine synthetase catalytic region [K01915; EC 6.3.1.2]
- DC74_6741: thiolase/acety-coA transferase [K00626; EC 2.3.1.9]
- DC74_2809: acetyl-CoA acetyltransferase [K00626; EC 2.3.1.9]
- DC74_1722: keto acyl-CoA thiolase [K00626; EC 2.3.1.9]
- DC74_5533: acetyl-CoA acetyltransferase [K00626; EC 2.3.1.9]
- DC74_7430: acetyl-CoA acetyltransferase [K00626; EC 2.3.1.9]
- DC74_3526: acetyl-CoA acetyltransferase [K00626; EC 2.3.1.9]
- DC74_5564: sodium:dicarboxylate symporter [K11103]
- DC74_6942: sodium/dicarboxylate symporter family protein [K11103]
- DC74_7325: cytochrome c3-like [NiFe] hydrogenase small subunit [K06282; EC 1.12.99.6]
- DC74_7326: cytochrome c3-like [NiFe] hydrogenase large subunit [K06281; EC 1.12.99.6]
- DC74_4486: Crp/Fnr family transcriptional regulator [K10914]
- DC74_247: CRP-like regulatory protein [K10914]
- DC74_5402: glutaminase [K01425; EC 3.5.1.2]
- DC74_4274: cytochrome bd-I oxidase subunit I [K00425; EC 7.1.1.7]
- DC74_949: cytochrome bd-I oxidase subunit I [K00425; EC 7.1.1.7]
- DC74_1023: ubiquinol oxidase subunit I, cyanide insensitive [K00425; EC 7.1.1.7]
- DC74_4275: cytochrome bd-I oxidase subunit II [K00426; EC 7.1.1.7]
- DC74_950: cytochrome bd-I oxidase subunit II [K00426; EC 7.1.1.7]
- DC74_1022: cytochrome d ubiquinol oxidase subunit II [K00426; EC 7.1.1.7]
- DC74_4261: low molecular weight protein tyrosine phosphatase [K25307; EC 3.1.3.48]
- DC74_5475: low molecular weight protein tyrosine phosphatase [K25307; EC 3.1.3.48]
- DC74_7307: UDP-N-acetylglucosamine 2-epimerase [K01791; EC 5.1.3.14]
- DC74_730: glycoside hydrolase family 5 [K01179; EC 3.2.1.4]
